Lysine biosynthesis in an organism or community that the file does not name
Subsystem of SRR9274583.asm1 (Gibbons-Lab/2021_microbiome_course_data), a genome-scale metabolic model of an organism or community that the file does not name. It holds 5 reactions and 2 genes.
The model file names no subsystems; reactions are grouped by the subsystem or pathway that their identifiers have in BiGG, VMH, KEGG or MetaCyc, so a group may be only a fragment of its pathway.

1. E N-acetyl-L,L-diaminopimelate aminotransferase, EC 2.6.1.-
   L-Glutamate + N-Acetyl-L-2-amino-6-oxopimelate <-> 2-Oxoglutarate + N6-Acetyl-LL-2,6-diaminoheptanedioate  (cytosol)
   Genes: k141_25_6

2. AACT
   Acetyl-CoA + 2-Oxoglutarate + H2O + 2 H+ <-> CoA + 2 Hydroxybutane 1 2 4 tricarboxylate C7H7O7  (cytosol)

3. HCITI
   2 Hydroxybutane 1 2 4 tricarboxylate C7H7O7 <-> Homoisocitrate C7H7O7  (cytosol)

4. HICITD
   Homoisocitrate C7H7O7 + NAD+ <-> 2 Oxoadipate + CO2 + 3 H+ + NADH  (cytosol)

5. N-acetyl-L,L-diaminopimelate deacetylase, EC 3.5.1.47
   H2O + N6-Acetyl-LL-2,6-diaminoheptanedioate <-> LL-2,6-Diaminoheptanedioate + Acetate  (cytosol)
   Genes: k141_61_50